One subsystem of AGORA2 Acinetobacter baumannii AB 1582 8, a genome-scale metabolic model of Acinetobacter baumannii AB 1582 8, version 2.01: 9 reactions and 8 genes.

- Fe2+ + Protoporphyrin → 2 proton + Protoheme in the cytosol. Ferrochelatase, Cytosol, encoded by B741_RS0109465.
- Farnesyl diphosphate + Water + Protoheme → Heme O + Diphosphate in the cytosol. Heme O synthase (EC 2.5.1.-), encoded by B741_RS0101275.
- L-Glutamate 1-semialdehyde ⇌ 5-Amino-4-oxopentanoate in the cytosol. glutamate-1-semialdehyde aminotransferase (EC 5.4.3.8), encoded by B741_RS0100770.
- 2 5-Amino-4-oxopentanoate → 2 Water + proton + Porphobilinogen in the cytosol. Porphobilinogen Synthase (EC 4.2.1.24), encoded by B741_RS0100905.
- Water + 4 Porphobilinogen → Hydroxymethylbilane + 4 Ammonium in the cytosol. Hydroxymethylbilane Synthase (EC 2.5.1.61, 4.3.1.8), encoded by B741_RS0118490.
- Hydroxymethylbilane → Water + Uroporphyrinogen III in the cytosol. Uroporphyrinogen-Iii Synthase (EC 4.2.1.75), encoded by B741_RS0118485.
- 4 proton + Uroporphyrinogen III → 4 Carbon dioxide + Coproporphyrinogen III in the cytosol. Uroporphyrinogen Decarboxylase (Uroporphyrinogen Iii) (EC 4.1.1.37), encoded by B741_RS0109235.
- Coproporphyrinogen III + 2 proton + O2 → 2 Carbon dioxide + 2 Water + Protoporphyrinogen IX in the cytosol. Coproporphyrinogen Oxidase (O2 Required) (EC 1.3.3.3), encoded by B741_RS0116835.
- UroporphyrinogenI + 4 proton → 4 Carbon dioxide + Coproporphyrinogen I in the cytosol. uroporphyrinogen decarboxylase (uroporphyrinogen I) (EC 4.1.1.37), encoded by B741_RS0109235.

Subsystem: Heme synthesis